A KEGG organism pathway
Organism: Streptomyces sp. Go-475 (Prokaryotes > Bacteria > Actinomycetota > Streptomyces)
The steps and any description are KEGG's general ones. This genome's genes are matched to them by orthology.
Only part of this genome's gene assignments is listed here.

## Reactions
* Ammonia => L-Glutamine. ATP + L-Glutamate + Ammonia <=> ADP + Orthophosphate + L-Glutamine (R00253, EC 6.3.1.2). Catalysed by glutamine synthetase: glnA1 (C1703_10350), glnII (C1703_10410), glnA2 (C1703_10530).
* L-Glutamate <=> Ammonia. L-Glutamate + NADP+ + H2O <=> 2-Oxoglutarate + Ammonia + NADPH + H+ (R00248, EC 1.4.1.13). Catalysed by glutamate synthase (NADPH) large chain: gltB3 (C1703_09435).
* L-Glutamine => L-Glutamate. 2 L-Glutamate + NADP+ <=> L-Glutamine + 2-Oxoglutarate + NADPH + H+ (R00114, EC 1.4.1.13). Catalysed by glutamate synthase (NADPH) large chain: gltB3.

## Other genes on the map
* narK (C1703_14885): MFS transporter, NNP family, nitrate/nitrite transporter [K02575]

The pathway described above: Nitrogen metabolism - Streptomyces sp. Go-475
KEGG pathway stpg00910
Class: Metabolism > Energy metabolism
